Phenylalanine metabolism in Bacteroidales bacterium UBA2716
Subsystem of 1950450.0 (lanl/friendlyNets), a genome-scale metabolic model of Bacteroidales bacterium UBA2716. It holds 3 reactions and 8 genes.
The model file names no subsystems; reactions are grouped by the subsystem or pathway that their identifiers have in BiGG, VMH, KEGG or MetaCyc, so a group may be only a fragment of its pathway.

1. acetaldehyde:NAD+ oxidoreductase (CoA-acetylating), EC 1.2.1.10
   Acetaldehyde + NAD + CoA <-> NADH + Acetyl-CoA + H+  (cytosol)
   Genes: MDA3824282.1 or MDA3821900.1 or MDA3821302.1 or MDA3823332.1 or MDA3824282.1

2. 4-hydroxy-2-oxopentanoate pyruvate-lyase (acetaldehyde-forming), EC 4.1.3.39
   Pyruvate + Acetaldehyde <-> 4-Hydroxy-2-oxovalerate  (cytosol)
   Genes: MDA3823452.1

3. L-Phenylalanine:2-oxoglutarate aminotransferase, EC 2.6.1.1, 2.6.1.5, 2.6.1.57
   2-Oxoglutarate + L-Phenylalanine <-> L-Glutamate + Phenylpyruvate  (cytosol)
   Genes: MDA3822696.1 or MDA3823045.1 or MDA3823002.1